One subsystem of Arabidopsis (sysbiolux/ISB705MetabolicNetworkModeling), a genome-scale metabolic model of Arabidopsis thaliana: 9 reactions and 11 genes.
The model file names no subsystems; reactions are grouped by the subsystem or pathway that their identifiers have in BiGG, VMH, KEGG or MetaCyc, so a group may be only a fragment of its pathway.

- NAD+ + Cortisol <-> H+ + NADH + Cortisone in the cytoplasm. Cortisol:NAD+ 11-oxidoreductase, encoded by HSD2.
- NADP+ + Cortisol <-> H+ + NADPH + Cortisone in the cytoplasm. Cortisol:NADP+ 11-oxidoreductase, encoded by HSD2.
- H+ + Oxygen + NADPH + 3beta-Hydroxyandrost-5-en-17-one <-> H2O + NADP+ + 16alpha-Hydroxydehydroepiandrosterone in the cytoplasm. 8-[(1R,2R)-3-oxo-2-{(Z)-pent-2-enyl}cyclopentyl]octanoate:NADP+, encoded by PDS3.
- H+ + NADPH + Adrenosterone <-> NADP+ + 11beta-Hydroxyandrost-4-ene-3,17-dione in the cytoplasm. 11beta-Hydroxyandrost-4-ene-3,17-dione:NADP+ 11-oxidoreductase, encoded by HSD2.
- S-Adenosyl-L-methionine + 2-Hydroxyestradiol-17beta <-> S-Adenosyl-L-homocysteine + 2-Methoxyestradiol-17beta in the cytoplasm. 11beta-Hydroxyandrost-4-ene-3,17-dione:NADP+ 11-oxidoreductase, encoded by AT1G50000 or PRMT1A or DIM1A or AT3G13180 or PRMT6 or AT3G27180 or PRMT7 or PRMT11 or AT5G57300.
- H+ + Oxygen + NADPH + 19-Oxoandrost-4-ene-3,17-dione <-> H2O + Formate + NADP+ + Estrone in the cytoplasm. Aromatase, no gene assigned.
- 19-Oxotestosterone <-> Formate + Estradiol-17beta in the cytoplasm. Aromatase, no gene assigned.
- H+ + NADPH + 11-Dehydrocorticosterone <-> NADP+ + Corticosterone in the cytoplasm. Corticosterone:NADP+ 11-oxidoreductase, encoded by HSD2.
- NAD+ + Corticosterone <-> H+ + NADH + 11-Dehydrocorticosterone in the cytoplasm. Corticosterone:NAD+ 11-oxidoreductase, encoded by HSD2.

Genes: HSD2, PDS3, AT1G50000, PRMT1A, DIM1A, AT3G13180, PRMT6, AT3G27180, PRMT7, PRMT11, AT5G57300

Subsystem: Steroid hormone biosynthesis